One subsystem of Alcanivorax-pacificus (paromita98/RECONSTRUCTION-OF-GENOME-SCALE-METABOLIC-MODEL), a genome-scale metabolic model of Isoalcanivorax pacificus: 4 reactions and 1 gene.

- H2O + Phosphoenolpyruvate + N-Acetyl-D-mannosamine -> Phosphate + Neu5Ac in the cytosol. phosphoenolpyruvate:N-acetyl-D-mannosamine C-(1-carboxyvinyl)transferase (phosphate-hydrolysing, 2-carboxy-2-oxoethyl-forming) (EC 2.5.1.56, 4.1.3.19), encoded by NZ_CP004387_1_2166989_2168641. KEGG R01804; MetaNetX MNXR95297.
- H2O + H+ + Phosphoenolpyruvate + N-Acetylmannosamine 6-phosphate -> Phosphate + N-Acetylneuraminate 9-phosphate in the cytosol. phosphoenolpyruvate:N-acetyl-D-mannosamine-6-phosphate C-(1-carboxyvinyl)transferase (phosphate-hydrolysing, 2-carboxy-2-oxoethyl-forming) (EC 2.5.1.56, 4.1.3.19), encoded by NZ_CP004387_1_2166989_2168641. KEGG R04435; MetaNetX MNXR108888.
- H2O + Phosphoenolpyruvate + N-Acetyl-D-mannosamine -> Phosphate + 5-acetamido-3,5-dideoxy-D-glycero-alpha-D-galacto-non-2-ulopyranosonate in the cytosol. phosphoenolpyruvate:N-acetyl-D-mannosamine C-(1-carboxyvinyl)transferase (phosphate-hydrolysing, 2-carboxy-2-oxoethyl-forming) (EC 2.5.1.56, 4.1.3.19), encoded by NZ_CP004387_1_2166989_2168641.
- H2O + Phosphoenolpyruvate + N-Acetyl-D-mannosamine -> Phosphate + 5-acetamido-3,5-dideoxy-D-glycero-beta-D-galacto-non-2-ulopyranosonate in the cytosol. phosphoenolpyruvate:N-acetyl-D-mannosamine C-(1-carboxyvinyl)transferase (phosphate-hydrolysing, 2-carboxy-2-oxoethyl-forming) (EC 2.5.1.56, 4.1.3.19), encoded by NZ_CP004387_1_2166989_2168641.

Subsystem: CMP-N-acetylneuraminate biosynthesis II (bacteria)